One subsystem of CR_GAPFILLED (AmDeep/Metabolic-Modelling-Project), a genome-scale metabolic model of an organism or community that the file does not name: 3 reactions.
The model file names no subsystems; reactions are grouped by the subsystem or pathway that their identifiers have in BiGG, VMH, KEGG or MetaCyc, so a group may be only a fragment of its pathway.

- H2O + Cis-vaccenoyl-ACPs <=> H+ + ACP + (11Z)-octadec-11-enoate in the d0. RXN-9555 (EC 3.1.2.14), no gene assigned.
- CO2 + ACP + 3-oxo-cis-vaccenoyl-ACPs => Malonyl-acyl-carrierprotein- + O-(S-9Z-hexadecenoylpantetheine-4'-phosphoryl)-L-serine residue in the d0. FabF_d0 (EC 2.3.1.179), no gene assigned.
- NAD + Cis-vaccenoyl-ACPs <=> NADH + H+ + a ( 2-trans-11-cis)-octadeca-2,11-dienoyl-[acyl-carrier protein] in the d0. 1.3.1.9-RXN, no gene assigned.

Subsystem: cis-vaccenate biosynthesis